v4.1.2 (Halion1/dFBA-Y.lipo): Exchange and demand reactions
Organism: Yarrowia lipolytica
160 reactions.

Boundary reactions, extracellular, leaves the system: (1-3)-beta-D-glucan; (R)-carnitine; (R)-lactate; (R)-mevalonate; (R)-pantothenate; (S)-3-methyl-2-oxopentanoate; (S)-lactate; (S)-malate; 1-(sn-glycero-3-phospho)-1D-myo-inositol; 1-acylglycerophosphocholine; 2'-deoxyuridine; 2-isopropylmalate; 2-methylbutanal; 2-methylbutanol; 2-oxoglutarate; 2-phenylethanol; 3-methylbutanal; 4-aminobenzoate; 5-aminolevulinate; 5-formyltetrahydrofolic acid; 7,8-diaminononanoate; 8-amino-7-oxononanoate; 9H-xanthine; acetaldehyde; acetate; adenine; adenosine 3',5'-bismonophosphate; adenosine; allantoate; allantoin; trehalose; alpha-D-glucosamine 6-phosphate; bicarbonate; biotin; carbon dioxide; choline; citrate; cytidine; cytosine; D-arabinose; D-fructose; D-galactose; D-glucitol; D-mannose; D-ribose; D-xylose; decanoate; deoxycytidine; dTTP; episterol; ergosterol; ethanol; ethanolamine; ethyl acetate; fecosterol; FMN; folate; formate; gamma-aminobutyrate; glutathione disulfide; glutathione; glycerol; L-glycine; glycolaldehyde; glyoxylate; guanine; guanosine; hexadecanal; hypoxanthine; indol-3-ylacetaldehyde; inosine; isoamyl acetate; isoamylol; isobutanol; isobutyl acetate; isobutyraldehyde; L-alanine; L-arabinitol; L-arabinose; L-arginine; L-asparagine; L-aspartate; L-cysteine; L-glucitol; L-glutamate; L-glutamine; L-histidine; L-homoserine; L-isoleucine; L-leucine; L-lysine; L-methionine; L-phenylalanine; L-proline; L-serine; L-sorbose; L-threonine; L-tryptophan; L-tyrosine; L-valine; lanosterol; laurate; maltose; myo-inositol; nicotinate; NMN; octanoate; ornithine; oxaloacetate; palmitate; palmitoleate; phenylacetaldehyde; putrescine; pyridoxine; pyruvate; riboflavin; S-adenosyl-L-methionine; S-methyl-L-methionine; sn-glycero-3-phosphocholine; spermidine; spermine; stearate; succinate; sucrose; sulphite; taurine; TDP; thiamine; TMP; thymidine; tryptophol; uracil; urea; uridine; xanthosine; xylitol; zymosterol; 14-demethyllanosterol; ergosta-5,7,22,24(28)-tetraen-3beta-ol; butyrate; hexanoate; oleate; myristate; raffinose; melibiose; isocitrate; erythritol; D-mannitol; Propionate.

Boundary reactions, extracellular, both ways: ammonium; H+; iron; oxygen; phosphate; potassium; sodium; sulphate; H2O.

Boundary reactions, extracellular, enters the system: D-glucose.

Boundary reactions, cytoplasm, leaves the system: biomass.